# Phenylalanine metabolism - Citrobacter sp. TBCP-5362
KEGG pathway ciq00360
Organism: Citrobacter sp. TBCP-5362 (Prokaryotes > Bacteria > Enterobacteria > Citrobacter)
The steps and any description are KEGG's general ones. This genome's genes are matched to them by orthology.
Only part of this genome's gene assignments is listed here.
Class: Metabolism > Amino acid metabolism

[Reactions]
  Phenylpyruvate <=> L-Phenylalanine. L-Phenylalanine + 2-Oxoglutarate <=> Phenylpyruvate + L-Glutamate (R00694, EC 2.6.1.57, 2.6.1.9). Catalysed by histidinol-phosphate aminotransferase: hisC (FD428_08135); aromatic-amino-acid transaminase: FD428_20015.
  L-Phenylalanine => 2-Phenylacetamide. L-Phenylalanine + Oxygen <=> 2-Phenylacetamide + CO2 (R00698, EC 1.11.1.21). Catalysed by catalase-peroxidase: katG (FD428_20575).
